One subsystem of Leptolyngbya_sp.O-77 (paromita98/RECONSTRUCTION-OF-GENOME-SCALE-METABOLIC-MODEL), a genome-scale metabolic model of an organism or community that the file does not name: 15 reactions and 2 genes.

reaction | equation | compartment | EC | gene rule | PMID
Adenosine:phosphate alpha-D-ribosyltransferase | Phosphate + Adenosine ⇌ Adenine + Ribose 1-phosphate | cytosol | 2.4.2.1 | NZ_AP017367_1_1898637_1899503 | -
Deoxyadenosine:orthophosphate ribosyltransferase | Phosphate + Deoxyadenosine ⇌ Adenine + deoxyribose-1-phosphate | cytosol | 2.4.2.1 | NZ_AP017367_1_1898637_1899503 | -
Deoxyguanosine:orthophosphate ribosyltransferase | Phosphate + Deoxyguanosine ⇌ Guanine + deoxyribose-1-phosphate | cytosol | 2.4.2.1 | NZ_AP017367_1_1898637_1899503 | -
guanosine:phosphate alpha-D-ribosyltransferase | Phosphate + Guanosine ⇌ Ribose 1-phosphate + Guanine | cytosol | 2.4.2.1 | NZ_AP017367_1_1898637_1899503 | -
inosine:phosphate alpha-D-ribosyltransferase | Phosphate + Inosine ⇌ Ribose 1-phosphate + HYXN | cytosol | 2.4.2.1 | NZ_AP017367_1_1898637_1899503 | -
Deoxyinosine:orthophosphate ribosyltransferase | Phosphate + Deoxyinosine ⇌ HYXN + deoxyribose-1-phosphate | cytosol | 2.4.2.1 | NZ_AP017367_1_1898637_1899503 | -
deoxyuridine:orthophosphate 2-deoxy-D-ribosyltransferase | Phosphate + Deoxyuridine ⇌ Uracil + deoxyribose-1-phosphate | cytosol | 2.4.2.1 | NZ_AP017367_1_1898637_1899503 | -
purine-nucleoside:phosphate ribosyltransferase | Phosphate + Nebularine ⇌ Ribose 1-phosphate + Purine | cytosol | 2.4.2.1 | NZ_AP017367_1_1898637_1899503 | -
1,2-Ethanediol:NAD+ oxidoreductase | NAD + 1,2-Ethanediol ⇌ H+ + NADH + Glycolaldehyde | cytosol | 1.1.1.77 | NZ_AP017367_1_4647429_4644829 | -
Propane-1,2-diol:NAD+ oxidoreductase | NAD + 1,2-Propanediol ⇌ H+ + NADH + L-Lactaldehyde | cytosol | 1.1.1.77 | NZ_AP017367_1_4647429_4644829 | -
(S)-Propane-1,2-diol:NAD+ oxidoreductase | NAD + (2S)-propane-1,2-diol ⇌ H+ + NADH + L-Lactaldehyde | cytosol | 1.1.1.77 | NZ_AP017367_1_4647429_4644829 | -
N-Ribosylnicotinamide:orthophosphate ribosyltransferase | Phosphate + N-Ribosylnicotinamide → H+ + Ribose 1-phosphate + Nicotinamide | cytosol | 2.4.2.1 | NZ_AP017367_1_1898637_1899503 | -
Nicotinate D-ribonucleoside:orthophosphate ribosyltransferase | Phosphate + Nicotinate D-ribonucleoside → H+ + Ribose 1-phosphate + Niacin | cytosol | 2.4.2.1 | NZ_AP017367_1_1898637_1899503 | -
Xanthosine:orthophosphate ribosyltransferase | Phosphate + Xanthosine → Ribose 1-phosphate + XAN | cytosol | 2.4.2.1 | NZ_AP017367_1_1898637_1899503 | -
(R)-Propane-1,2-diol:NAD+ oxidoreductase | NAD + (R)-1,2-Propanediol ⇌ H+ + NADH + D-Lactaldehyde | cytosol | 1.1.1.77 | NZ_AP017367_1_4647429_4644829 | -

Subsystem: PWY-8440